Reactions with no subsystem in Lacticaseibacillus casei (part 2 of 2)
Subsystem of Lactobacillus casei strain MJA 12 (Tjmoutinho/Lactobacillus), a genome-scale metabolic model of Lacticaseibacillus casei. It holds 297 reactions and 223 genes.

reaction | equation | compartment | EC | gene rule | PMID
rxn06759_c: rxn06759 | CMP-N-acetylneuraminate + GM1 <=> CMP + H+ + GD1b | cytosol | 2.4.99.8 | 1582__SBML_DOTWSBML_DOT__peg_._1053 | -
rxn05814_c: ATP:nucleoside-phosphate phosphotransferase | ATP + Nucleoside phosphate <=> ADP + NDP | cytosol | 2.7.4.4 | 1582__SBML_DOTWSBML_DOT__peg_._1045 | -
rxn10317_c: myristoyl-lipoteichoic acid synthesis (n=24), unlinked, D-alanine substituted | 24 ATP + 24 D-Alanine + Myristoyllipoteichoic acid (n=24), linked, unsubstituted => 24 PPi + 24 AMP + 50 H+ + Myristoyllipoteichoic acid (n=24), linked, D-alanine substituted | cytosol | - | 1582__SBML_DOTWSBML_DOT__peg_._1381 | -
rxn08296_c: diacylglycerol kinase (n-C14:1) | ATP + 1,2-Diacyl-sn-glycerol ditetradec-7-enoyl <=> ADP + 1,2-ditetradec-7-enoyl-sn-glycerol 3-phosphate | cytosol | 2.7.1.107 | 1582__SBML_DOTWSBML_DOT__peg_._933 | -
rxn08308_c: CDP-diacylglycerol synthetase (n-C14:1) | CTP + 1,2-ditetradec-7-enoyl-sn-glycerol 3-phosphate <=> PPi + H+ + CDP-1,2-ditetradec-7-enoylglycerol | cytosol | 2.7.7.41 | 1582__SBML_DOTWSBML_DOT__peg_._996 | -
rxn05733_c: O3-acetyl-L-serine:thiosulfate 2-amino-2-carboxyethyltransferase (reducing, L-cysteine-forming) | H2S2O3 + O-Acetyl-L-serine + trdrd => Acetate + H+ + Sulfite + L-Cysteine + trdox | cytosol | 2.5.1.47, 2.5.1.49 | 1582__SBML_DOTWSBML_DOT__peg_._2303 | -
rxn00265_c: citrate oxaloacetate-lyase (forming acetate from the pro-S carboxymethyl group of citrate) | Citrate <=> Acetate + Oxaloacetate | cytosol | 4.1.3.6 | 1582__SBML_DOTWSBML_DOT__peg_._1890 or 1582__SBML_DOTWSBML_DOT__peg_._1891 or 1582__SBML_DOTWSBML_DOT__peg_._1889 | -
rxn02687_c: rxn02687 | NAD + (R)-Mandelate <=> NADH + H+ + Benzoylformate | cytosol | 1.1.1.379, 1.2.1.- | 1582__SBML_DOTWSBML_DOT__peg_._61 | -
rxn05413_c: 4-methyl-pentanoyl-ACP:malonyl-[acyl-carrier-protein] C-acyltransferase (decarboxylating) | Malonyl-acyl-carrierprotein- + 4-methyl-pentanoyl-ACP => CO2 + ACP + 6-methyl-3-oxo-heptanoyl-ACP | cytosol | 2.3.1.0 | 1582__SBML_DOTWSBML_DOT__peg_._2489 and 1582__SBML_DOTWSBML_DOT__peg_._2494 | -
rxn02703_c: ATP:sedoheptulose 1-phosphotransferase | ATP + Volemulose <=> ADP + Sedoheptulose 1-phosphate | cytosol | 2.7.1.3 | 1582__SBML_DOTWSBML_DOT__peg_._2969 | -
rxn08521_c: reduced-riboflavin:NAD+ oxidoreductase | NADH + 2 H+ + Riboflavin <=> NAD + Reduced riboflavin | cytosol | 1.5.1.30, 1.5.1.41 | 1582__SBML_DOTWSBML_DOT__peg_._1056 | -
rxn02113_c: 2-Acetolactate carboxy-lyase | H+ + ALCTT => CO2 + ACTN | cytosol | 4.1.1.5 | 1582__SBML_DOTWSBML_DOT__peg_._1909 | -
rxn10060_c: NAD kinase (dTTP) | NAD + TTP <=> NADP + H+ + dTDP | cytosol | 2.7.1.23 | 1582__SBML_DOTWSBML_DOT__peg_._3209 | -
rxn12638_c: methionyl aminopeptidase | H2O + gly-pro-L => Glycine + L-Proline | cytosol | - | 1582__SBML_DOTWSBML_DOT__peg_._1723 or (1582__SBML_DOTWSBML_DOT__peg_._1061 or 1582__SBML_DOTWSBML_DOT__peg_._2794) | -
rxn05248_c: FACOAL150(anteiso) | ATP + CoA + fa4 => PPi + AMP + fa4coa | cytosol | 6.2.1.3 | 1582__SBML_DOTWSBML_DOT__peg_._471 | -
rxn08792_c: lactate oxidation | L-Lactate + Ubiquinone-8 => Pyruvate + Ubiquinol-8 | cytosol | 1.1.2.3 | 1582__SBML_DOTWSBML_DOT__peg_._1597 or 1582__SBML_DOTWSBML_DOT__peg_._1656 or 1582__SBML_DOTWSBML_DOT__peg_._328 or 1582__SBML_DOTWSBML_DOT__peg_._731 | -
rxn02185_c: 2-Acetolactate pyruvate-lyase (carboxylating) | TPP + ALCTT <=> Pyruvate + 2-Hydroxyethyl-ThPP | cytosol | 2.2.1.6 | 1582__SBML_DOTWSBML_DOT__peg_._1907 | -
rxn05417_c: 6-methyl-heptanoyl-ACP:malonyl-[acyl-carrier-protein] C-acyltransferase (decarboxylating) | Malonyl-acyl-carrierprotein- + 6-methyl-heptanoyl-ACP => CO2 + ACP + 8-methyl-3-oxo-nonanoyl-ACP | cytosol | 2.3.1.0 | 1582__SBML_DOTWSBML_DOT__peg_._2489 and 1582__SBML_DOTWSBML_DOT__peg_._2494 | -
rxn10256_c: isopentadecanoyl-Diacylglycerol kinase | ATP + 1,2-Diisopentadecanoyl-sn-glycerol <=> ADP + 1,2-diisopentadecanoyl-sn-glycerol 3-phosphate | cytosol | 2.7.1.107 | 1582__SBML_DOTWSBML_DOT__peg_._933 | -
rxn10223_c: isopentadecanoyl-phosphatidate cytidylyltransferase | CTP + 1,2-diisopentadecanoyl-sn-glycerol 3-phosphate <=> PPi + H+ + CDP-1,2-diisopentadecanoylglycerol | cytosol | 2.7.7.41 | 1582__SBML_DOTWSBML_DOT__peg_._996 | -
rxn03848_c: Biuret amidohydrolase | H2O + H+ + Biuret <=> CO2 + NH3 + Urea | cytosol | 3.5.1.84 | 1582__SBML_DOTWSBML_DOT__peg_._725 | -
rxn00798_c: D-ribose aldose-ketose-isomerase | D-Ribose <=> D-Ribulose | cytosol | 5.3.1.20 | 1582__SBML_DOTWSBML_DOT__peg_._2861 | -
rxn08300_c: diacylglycerol kinase (n-C18:1) | ATP + 1,2-Diacyl-sn-glycerol dioctadec-11-enoyl <=> ADP + 1,2-dioctadec-11-enoyl-sn-glycerol 3-phosphate | cytosol | 2.7.1.107 | 1582__SBML_DOTWSBML_DOT__peg_._933 | -
rxn08312_c: CDP-diacylglycerol synthetase (n-C18:1) | CTP + 1,2-dioctadec-11-enoyl-sn-glycerol 3-phosphate <=> PPi + H+ + CDP-1,2-dioctadec-11-enoylglycerol | cytosol | 2.7.7.41 | 1582__SBML_DOTWSBML_DOT__peg_._996 | -
rxn08297_c: diacylglycerol kinase (n-C16:0) | ATP + 1,2-Diacyl-sn-glycerol dihexadecanoyl <=> ADP + 1,2-dihexadecanoyl-sn-glycerol 3-phosphate | cytosol | 2.7.1.107 | 1582__SBML_DOTWSBML_DOT__peg_._933 | -
rxn08309_c: CDP-diacylglycerol synthetase (n-C16:0) | CTP + 1,2-dihexadecanoyl-sn-glycerol 3-phosphate <=> PPi + H+ + CDP-1,2-dihexadecanoylglycerol | cytosol | 2.7.7.41 | 1582__SBML_DOTWSBML_DOT__peg_._996 | -
rxn10322_c: isopentadecanoyl-lipoteichoic acid synthesis (n=24), unlinked, D-alanine substituted | 24 ATP + 24 D-Alanine + Isopentadecanoyllipoteichoic acid (n=24), linked, unsubstituted => 24 PPi + 24 AMP + 48 H+ + Isopentadecanoyllipoteichoic acid (n=24), linked, D-alanine substituted | cytosol | - | 1582__SBML_DOTWSBML_DOT__peg_._1381 | -
rxn03406_c: Undecaprenyl-diphospho-N-acetylmuramoyl-(N-acetylglucosamine)- | ATP + NH3 + Undecaprenyl-diphospho-N-acetylmuramoyl-(N-acetylglucosamine)-L-alanyl-D-glutamyl-L-lysyl-D-alanyl-D-alanine => ADP + Phosphate + H+ + Undecaprenyl-diphospho-N-acetylmuramoyl-(N-acetylglucosamine)-L-alanyl-D-glutaminyl-L-lysyl-D-alanyl-D-alanine | cytosol | 6.3.1.2 | 1582__SBML_DOTWSBML_DOT__peg_._1069 | -
rxn09562_c: guanylate kinase (GMP:dATP) | H+ + dATP + GMP <=> GDP + dADP | cytosol | - | 1582__SBML_DOTWSBML_DOT__peg_._1045 | -
rxn03282_c: rxn03282 | NAD + 5beta-Cholestane-3alpha,7alpha,26-triol <=> NADH + H+ + 3alpha,7alpha-Dihydroxy-5beta-cholestan-26-al | cytosol | 1.1.1.1 | 1582__SBML_DOTWSBML_DOT__peg_._1214 or 1582__SBML_DOTWSBML_DOT__peg_._1403 | -
rxn01259_c: Isomaltose 6-alpha-D-glucanohydrolase | H2O + Brachiose => 2 D-Glucose | cytosol | 3.2.1.10 | 1582__SBML_DOTWSBML_DOT__peg_._1839 or 1582__SBML_DOTWSBML_DOT__peg_._2263 | -
rxn13784_c: RNA transcription | => RNA transcription | cytosol | - | 1582__SBML_DOTWSBML_DOT__peg_._1023 and 1582__SBML_DOTWSBML_DOT__peg_._221 and 1582__SBML_DOTWSBML_DOT__peg_._222 and 1582__SBML_DOTWSBML_DOT__peg_._410 and 1582__SBML_DOTWSBML_DOT__peg_._411 and 1582__SBML_DOTWSBML_DOT__peg_._447 and 1582__SBML_DOTWSBML_DOT__peg_._590 and 1582__SBML_DOTWSBML_DOT__peg_._924 and 1582__SBML_DOTWSBML_DOT__peg_._991 | -
rxn02584_c: N-Methylhexanamide amidohydrolase | H2O + N-Methylhexanamide <=> Methanamine + Hexanoate | cytosol | 3.5.1.39 | 1582__SBML_DOTWSBML_DOT__peg_._3190 | -
rxn06181_c: ATP:[protein]-L-tyrosine O-phosphotransferase (receptor-type) | ATP + Protein tyrosine <=> ADP + Protein tyrosine phosphate | cytosol | 2.7.10.1, 2.7.10.2, 2.7.12.1 | 1582__SBML_DOTWSBML_DOT__peg_._837 | -
rxn02379_c: alpha-D-Hexose 1-phosphate 1,6-phosphomutase | alpha-D-Hexose 1-phosphate <=> alpha-D-Hexose 6-phosphate | cytosol | 5.4.2.2 | 1582__SBML_DOTWSBML_DOT__peg_._1836 | -
rxn01133_c: Acetyl-CoA:maltose O-acetyltransferase | Acetyl-CoA + Maltose => CoA + Acetyl-maltose | cytosol | 2.3.1.79 | 1582__SBML_DOTWSBML_DOT__peg_._3256 | -
rxn10321_c: isotetradecanoyl-lipoteichoic acid synthesis (n=24), unlinked, D-alanine substituted | 24 ATP + 24 D-Alanine + Isotetradecanoyllipoteichoic acid (n=24), linked, unsubstituted => 24 PPi + 24 AMP + 48 H+ + Isotetradecanoyllipoteichoic acid (n=24), linked, D-alanine substituted | cytosol | - | 1582__SBML_DOTWSBML_DOT__peg_._1381 | -
rxn12643_c: aminopeptidase | H2O + Ala-Leu => L-Alanine + L-Leucine | cytosol | 3.4.13.18 | 1582__SBML_DOTWSBML_DOT__peg_._1723 or (1582__SBML_DOTWSBML_DOT__peg_._1061 or 1582__SBML_DOTWSBML_DOT__peg_._2794) | -
rxn05872_c: Secondary_alcohol:NAD+ oxidoreductase | NAD + Secondary alcohol <=> NADH + H+ + Ketone | cytosol | 1.1.1.1 | 1582__SBML_DOTWSBML_DOT__peg_._1214 or 1582__SBML_DOTWSBML_DOT__peg_._1403 | -
rxn10299_c: myristoyl-lipoteichoic acid synthesis (n=24), linked, glucose substituted | 24 UDP-glucose + Myristoyllipoteichoic acid (n=24), linked, unsubstituted <=> 24 UDP + Myristoyllipoteichoic acid (n=24), linked, glucose substituted | cytosol | 2.4.1.52 | 1582__SBML_DOTWSBML_DOT__peg_._121 or 1582__SBML_DOTWSBML_DOT__peg_._122 | -
rxn05251_c: FACOAL170(anteiso) | ATP + CoA + fa12 => PPi + AMP + fa12coa | cytosol | 6.2.1.3 | 1582__SBML_DOTWSBML_DOT__peg_._471 | -
rxn13782_c: Protein biosynthesis | => Protein biosynthesis | cytosol | - | (1582__SBML_DOTWSBML_DOT__peg_._1140 or 1582__SBML_DOTWSBML_DOT__peg_._1901) and (1582__SBML_DOTWSBML_DOT__peg_._3202 or 1582__SBML_DOTWSBML_DOT__peg_._3279 or 1582__SBML_DOTWSBML_DOT__peg_._434) and 1582__SBML_DOTWSBML_DOT__peg_._1001 and 1582__SBML_DOTWSBML_DOT__peg_._1013 and 1582__SBML_DOTWSBML_DOT__peg_._1017 and 1582__SBML_DOTWSBML_DOT__peg_._1034 and 1582__SBML_DOTWSBML_DOT__peg_._1041 and 1582__SBML_DOTWSBML_DOT__peg_._1062 and 1582__SBML_DOTWSBML_DOT__peg_._1064 and 1582__SBML_DOTWSBML_DOT__peg_._1153 and 1582__SBML_DOTWSBML_DOT__peg_._1159 and 1582__SBML_DOTWSBML_DOT__peg_._1395 and 1582__SBML_DOTWSBML_DOT__peg_._1578 and 1582__SBML_DOTWSBML_DOT__peg_._1601 and 1582__SBML_DOTWSBML_DOT__peg_._1635 and 1582__SBML_DOTWSBML_DOT__peg_._1663 and 1582__SBML_DOTWSBML_DOT__peg_._1673 and 1582__SBML_DOTWSBML_DOT__peg_._1752 and 1582__SBML_DOTWSBML_DOT__peg_._1753 and 1582__SBML_DOTWSBML_DOT__peg_._1754 and 1582__SBML_DOTWSBML_DOT__peg_._180 and 1582__SBML_DOTWSBML_DOT__peg_._185 and 1582__SBML_DOTWSBML_DOT__peg_._1914 and 1582__SBML_DOTWSBML_DOT__peg_._2142 and 1582__SBML_DOTWSBML_DOT__peg_._2168 and 1582__SBML_DOTWSBML_DOT__peg_._2173 and 1582__SBML_DOTWSBML_DOT__peg_._2174 and 1582__SBML_DOTWSBML_DOT__peg_._2198 and 1582__SBML_DOTWSBML_DOT__peg_._2199 and 1582__SBML_DOTWSBML_DOT__peg_._3030 and 1582__SBML_DOTWSBML_DOT__peg_._374 and 1582__SBML_DOTWSBML_DOT__peg_._414 and 1582__SBML_DOTWSBML_DOT__peg_._415 and 1582__SBML_DOTWSBML_DOT__peg_._420 and 1582__SBML_DOTWSBML_DOT__peg_._421 and 1582__SBML_DOTWSBML_DOT__peg_._422 and 1582__SBML_DOTWSBML_DOT__peg_._423 and 1582__SBML_DOTWSBML_DOT__peg_._424 and 1582__SBML_DOTWSBML_DOT__peg_._425 and 1582__SBML_DOTWSBML_DOT__peg_._426 and 1582__SBML_DOTWSBML_DOT__peg_._427 and 1582__SBML_DOTWSBML_DOT__peg_._428 and 1582__SBML_DOTWSBML_DOT__peg_._429 and 1582__SBML_DOTWSBML_DOT__peg_._430 and 1582__SBML_DOTWSBML_DOT__peg_._431 and 1582__SBML_DOTWSBML_DOT__peg_._432 and 1582__SBML_DOTWSBML_DOT__peg_._433 and 1582__SBML_DOTWSBML_DOT__peg_._435 and 1582__SBML_DOTWSBML_DOT__peg_._436 and 1582__SBML_DOTWSBML_DOT__peg_._437 and 1582__SBML_DOTWSBML_DOT__peg_._438 and 1582__SBML_DOTWSBML_DOT__peg_._439 and 1582__SBML_DOTWSBML_DOT__peg_._440 and 1582__SBML_DOTWSBML_DOT__peg_._444 and 1582__SBML_DOTWSBML_DOT__peg_._445 and 1582__SBML_DOTWSBML_DOT__peg_._446 and 1582__SBML_DOTWSBML_DOT__peg_._448 and 1582__SBML_DOTWSBML_DOT__peg_._459 and 1582__SBML_DOTWSBML_DOT__peg_._460 and 1582__SBML_DOTWSBML_DOT__peg_._591 and 1582__SBML_DOTWSBML_DOT__peg_._602 and 1582__SBML_DOTWSBML_DOT__peg_._604 and 1582__SBML_DOTWSBML_DOT__peg_._662 and 1582__SBML_DOTWSBML_DOT__peg_._670 and 1582__SBML_DOTWSBML_DOT__peg_._69 and 1582__SBML_DOTWSBML_DOT__peg_._700 and 1582__SBML_DOTWSBML_DOT__peg_._744 and 1582__SBML_DOTWSBML_DOT__peg_._746 and 1582__SBML_DOTWSBML_DOT__peg_._770 and 1582__SBML_DOTWSBML_DOT__peg_._906 and 1582__SBML_DOTWSBML_DOT__peg_._926 and 1582__SBML_DOTWSBML_DOT__peg_._927 and 1582__SBML_DOTWSBML_DOT__peg_._937 and 1582__SBML_DOTWSBML_DOT__peg_._942 and 1582__SBML_DOTWSBML_DOT__peg_._943 | -
rxn00546_c: D-Mannitol-1-phosphate:NAD+ 5-oxidoreductase | NAD + D-mannitol-1-phosphate <=> NADH + H+ + D-fructose-6-phosphate | cytosol | 1.1.1.17 | (1582__SBML_DOTWSBML_DOT__peg_._2400 or 1582__SBML_DOTWSBML_DOT__peg_._562) or (1582__SBML_DOTWSBML_DOT__peg_._2400 or 1582__SBML_DOTWSBML_DOT__peg_._562) | -
rxn00557_c: ITP:D-fructose-6-phosphate 1-phosphotransferase | ITP + D-fructose-6-phosphate <=> H+ + IDP + D-fructose-1,6-bisphosphate | cytosol | 2.7.1.11 | 1582__SBML_DOTWSBML_DOT__peg_._2591 | -
rxn00556_c: UTP:D-fructose-6-phosphate 1-phosphotransferase | UTP + D-fructose-6-phosphate <=> UDP + H+ + D-fructose-1,6-bisphosphate | cytosol | 2.7.1.11 | 1582__SBML_DOTWSBML_DOT__peg_._2591 | -
rxn04043_c: ADP:D-fructose-6-phosphate 1-phosphotransferase | ADP + D-fructose-6-phosphate <=> AMP + 2 H+ + D-fructose-1,6-bisphosphate | cytosol | 2.7.1.146 | 1582__SBML_DOTWSBML_DOT__peg_._2823 | -
rxn00554_c: CTP:D-fructose-6-phosphate 1-phosphotransferase | CTP + D-fructose-6-phosphate <=> H+ + CDP + D-fructose-1,6-bisphosphate | cytosol | 2.7.1.11 | 1582__SBML_DOTWSBML_DOT__peg_._2591 | -
rxn00559_c: D-mannose-6-phosphate aldose-ketose-isomerase | D-mannose-6-phosphate <=> D-fructose-6-phosphate | cytosol | 5.3.1.8 | 1582__SBML_DOTWSBML_DOT__peg_._2216 or 1582__SBML_DOTWSBML_DOT__peg_._2879 | -
rxn00558_c: D-glucose-6-phosphate aldose-ketose-isomerase | D-glucose-6-phosphate <=> D-fructose-6-phosphate | cytosol | 5.3.1.9 | 1582__SBML_DOTWSBML_DOT__peg_._2475 | -
rxn05429_c: 12-methyl-tridecanoyl-ACP:malonyl-[acyl-carrier-protein] C-acyltransferase (decarboxylating) | Malonyl-acyl-carrierprotein- + 12-methyl-tridecanoyl-ACP => CO2 + ACP + 14-methyl-3-oxo-pentadecanoyl-ACP | cytosol | 2.3.1.0 | 1582__SBML_DOTWSBML_DOT__peg_._2489 and 1582__SBML_DOTWSBML_DOT__peg_._2494 | -
rxn10258_c: isohexadecanoyl-Diacylglycerol kinase | ATP + 1,2-Diisohexadecanoyl-sn-glycerol <=> ADP + 1,2-diisohexadecanoyl-sn-glycerol 3-phosphate | cytosol | 2.7.1.107 | 1582__SBML_DOTWSBML_DOT__peg_._933 | -
rxn10225_c: isohexadecanoyl-phosphatidate cytidylyltransferase | CTP + 1,2-diisohexadecanoyl-sn-glycerol 3-phosphate <=> PPi + H+ + CDP-1,2-diisohexadecanoylglycerol | cytosol | 2.7.7.41 | 1582__SBML_DOTWSBML_DOT__peg_._996 | -
rxn10316_c: palmitoyl-lipoteichoic acid synthesis (n=24), unlinked, D-alanine substituted | 24 ATP + 24 D-Alanine + Palmitoyllipoteichoic acid (n=24), linked, unsubstituted => 24 PPi + 24 AMP + 48 H+ + Palmitoyllipoteichoic acid (n=24), linked, D-alanine substituted | cytosol | - | 1582__SBML_DOTWSBML_DOT__peg_._1381 | -
rxn10324_c: isohexadecanoyl-lipoteichoic acid synthesis (n=24), unlinked, D-alanine substituted | 24 ATP + 24 D-Alanine + Isohexadecanoyllipoteichoic acid (n=24), linked, unsubstituted => 24 PPi + 24 AMP + 48 H+ + Isohexadecanoyllipoteichoic acid (n=24), linked, D-alanine substituted | cytosol | - | 1582__SBML_DOTWSBML_DOT__peg_._1381 | -
rxn09450_c: fatty-acid--CoA ligase (hexadecenoate), peroxisomal | ATP + CoA + hexadecenoate => PPi + AMP + Hexadecenoyl-CoA | cytosol | - | 1582__SBML_DOTWSBML_DOT__peg_._471 | -
rxn09989_c: Maltodextrin glucosidase (dextrin) | 5 H2O + Dextrin => 6 D-Glucose | cytosol | - | 1582__SBML_DOTWSBML_DOT__peg_._1839 or 1582__SBML_DOTWSBML_DOT__peg_._2263 | -
rxn10305_c: anteisopentadecanoyl-lipoteichoic acid synthesis (n=24), linked, glucose substituted | 24 UDP-glucose + Anteisopentadecanoyllipoteichoic acid (n=24), linked, unsubstituted <=> 24 UDP + Anteisopentadecanoyllipoteichoic acid (n=24), linked, glucose substituted | cytosol | 2.4.1.52 | 1582__SBML_DOTWSBML_DOT__peg_._121 or 1582__SBML_DOTWSBML_DOT__peg_._122 | -
rxn02737_c: UDPglucosamine 4-epimerase | UDP-glucosamine <=> UDP-galactosamine | cytosol | 5.1.3.16 | 1582__SBML_DOTWSBML_DOT__peg_._1514 or 1582__SBML_DOTWSBML_DOT__peg_._3017 | -
rxn08025_c: Arbutin 6-phosphate glucohydrolase | H2O + Arbutin-6P <=> D-glucose-6-phosphate + Quinol | cytosol | 3.2.1.86 | 1582__SBML_DOTWSBML_DOT__peg_._1528 or 1582__SBML_DOTWSBML_DOT__peg_._2093 or 1582__SBML_DOTWSBML_DOT__peg_._2336 or 1582__SBML_DOTWSBML_DOT__peg_._2450 or 1582__SBML_DOTWSBML_DOT__peg_._29 | -
rxn09992_c: 6-phospho-beta-glucosidase | H2O + Salicin-6P => D-glucose-6-phosphate + Saligenin | cytosol | - | 1582__SBML_DOTWSBML_DOT__peg_._1528 or 1582__SBML_DOTWSBML_DOT__peg_._2093 or 1582__SBML_DOTWSBML_DOT__peg_._2336 or 1582__SBML_DOTWSBML_DOT__peg_._2450 or 1582__SBML_DOTWSBML_DOT__peg_._29 | -
rxn09996_c: teichuronic acid (n=45), unlinked, GalNAc-GlcA repeated | 45 UDPglucuronate + 45 UDP-N-acetyl-D-galactosamine <=> 45 UDP + 45 UMP + teichuronic acid (GlcA + GalNac, 45 repeating unit) | cytosol | - | 1582__SBML_DOTWSBML_DOT__peg_._1242 | -
rxn01754_c: ATP:erythritol 4-phosphotransferase | ATP + Phycite <=> ADP + D-Erythritol 4-phosphate | cytosol | 2.7.1.27 | 1582__SBML_DOTWSBML_DOT__peg_._1537 or 1582__SBML_DOTWSBML_DOT__peg_._2012 | -
rxn05460_c: 3-Oxooctodecanoyl-ACP:malonyl-[acyl-carrier-protein] C-acyltransferase (decarboxylating) | hexadecanoyl-acp + Malonyl-acyl-carrierprotein- => CO2 + ACP + 3-Oxooctodecanoyl-ACP | cytosol | 2.3.1.0 | 1582__SBML_DOTWSBML_DOT__peg_._2489 and 1582__SBML_DOTWSBML_DOT__peg_._2494 | -
rxn04132_c: rxn04132 | H2O + 5-Hydroxyisourate => CO2 + H+ + (R)-Allantoin | cytosol | - | - | -
rxn08793_c: L-Lactate dehydrogenase (menaquinone) | L-Lactate + Menaquinone 8 => Pyruvate + Menaquinol 8 | cytosol | 1.1.2.3 | 1582__SBML_DOTWSBML_DOT__peg_._1597 or 1582__SBML_DOTWSBML_DOT__peg_._1656 or 1582__SBML_DOTWSBML_DOT__peg_._328 or 1582__SBML_DOTWSBML_DOT__peg_._731 | -
rxn02576_c: ATP:viomycin O-phosphotransferase | ATP + Viomycin <=> ADP + H+ + O-Phosphoviomycin | cytosol | 2.7.1.103 | 1582__SBML_DOTWSBML_DOT__peg_._933 | -
rxn10257_c: anteisopentadecanoyl-Diacylglycerol kinase | ATP + 1,2-Dianteisopentadecanoyl-sn-glycerol <=> ADP + 1,2-dianteisopentadecanoyl-sn-glycerol 3-phosphate | cytosol | 2.7.1.107 | 1582__SBML_DOTWSBML_DOT__peg_._933 | -
rxn10224_c: anteisopentadecanoyl-phosphatidate cytidylyltransferase | CTP + 1,2-dianteisopentadecanoyl-sn-glycerol 3-phosphate <=> PPi + H+ + CDP-1,2-dianteisopentadecanoylglycerol | cytosol | 2.7.7.41 | 1582__SBML_DOTWSBML_DOT__peg_._996 | -
rxn10323_c: anteisopentadecanoyl-lipoteichoic acid synthesis (n=24), unlinked, D-alanine substituted | 24 ATP + 24 D-Alanine + Anteisopentadecanoyllipoteichoic acid (n=24), linked, unsubstituted => 24 PPi + 24 AMP + 47 H+ + Anteisopentadecanoyllipoteichoic acid (n=24), linked, D-alanine substituted | cytosol | - | 1582__SBML_DOTWSBML_DOT__peg_._1381 | -
rxn03378_c: Se-Adenosylselenohomocysteine hydrolase | H2O + Se-Adenosylselenohomocysteine <=> Adenosine + Selenohomocysteine | cytosol | 3.3.1.1 | 1582__SBML_DOTWSBML_DOT__peg_._281 | -
rxn03380_c: L-Serine hydro-lyase (adding homocysteine) | L-Serine + Selenohomocysteine <=> H2O + Selenocystathionine | cytosol | 4.2.1.22 | 1582__SBML_DOTWSBML_DOT__peg_._4 | -
rxn06197_c: ATP:protein-L-histidine N(pi)-phosphotransferase | ATP + Protein histidine <=> ADP + H+ + Protein N-pros-phosphohistidine | cytosol | 2.7.13.1 | 1582__SBML_DOTWSBML_DOT__peg_._1317 or 1582__SBML_DOTWSBML_DOT__peg_._2750 | -
rxn05247_c: FACOAL140(ISO) | ATP + CoA + fa1 => PPi + AMP + fa1coa | cytosol | 6.2.1.3 | 1582__SBML_DOTWSBML_DOT__peg_._471 | -
rxn10303_c: isotetradecanoyl-lipoteichoic acid synthesis (n=24), linked, glucose substituted | 24 UDP-glucose + Isotetradecanoyllipoteichoic acid (n=24), linked, unsubstituted <=> 24 UDP + Isotetradecanoyllipoteichoic acid (n=24), linked, glucose substituted | cytosol | 2.4.1.52 | 1582__SBML_DOTWSBML_DOT__peg_._121 or 1582__SBML_DOTWSBML_DOT__peg_._122 | -
rxn06750_c: rxn06750 | CMP-N-acetylneuraminate + GM2 <=> CMP + H+ + GD2 | cytosol | 2.4.99.8 | 1582__SBML_DOTWSBML_DOT__peg_._1053 | -
rxn03892_c: PPTT | Isopentenyldiphosphate + pendp => PPi + H+ + all-trans-Hexaprenyl diphosphate | cytosol | 2.5.1.-, 2.5.1.33 | (1582__SBML_DOTWSBML_DOT__peg_._1132 or 1582__SBML_DOTWSBML_DOT__peg_._2749) or 1582__SBML_DOTWSBML_DOT__peg_._1133 | -
rxn03891_c: trans-hexaprenyltranstransferase | Isopentenyldiphosphate + all-trans-Hexaprenyl diphosphate => PPi + H+ + all-trans-Heptaprenyl diphosphate | cytosol | 2.5.1.-, 2.5.1.30 | (1582__SBML_DOTWSBML_DOT__peg_._1132 or 1582__SBML_DOTWSBML_DOT__peg_._2749) and 1582__SBML_DOTWSBML_DOT__peg_._1133 | -
rxn12008_c: rxn12008 | Isopentenyldiphosphate + all-trans-Heptaprenyl diphosphate => PPi + H+ + Farnesylfarnesylgeraniol | cytosol | 2.5.1.- | - | -
rxn06870_c: [Protein]-L-serine epimerase | Protein serine <=> [Protein]-D-serine | cytosol | 5.1.1.16 | 1582__SBML_DOTWSBML_DOT__peg_._1378 | -
rxn05252_c: FACOAL170(ISO) | ATP + CoA + fa11 => PPi + AMP + fa11coa | cytosol | 6.2.1.3 | 1582__SBML_DOTWSBML_DOT__peg_._471 | -
rxn06728_c: CMP-N-acetylneuraminate:alpha-N-acetylneuraminyl-2,3-beta-D-galactoside alpha-2,8-N-acetylneuraminyltransferase | CMP-N-acetylneuraminate + alpha-N-Acetylneuraminyl-2,3-beta-D-galactosyl-R <=> CMP + H+ + alpha-N-Acetylneuraminyl-2,8-alpha-N-acetylneuraminyl-2,3-beta-D- galactosyl-R | cytosol | 2.4.99.8 | 1582__SBML_DOTWSBML_DOT__peg_._1053 | -
rxn03002_c: S-Methyl-3-phospho-1-thio-D-glycerate phosphohydrolase | H2O + S-Methyl-3-phospho-1-thio-D-glycerate <=> Phosphate + H+ + S-Methyl-1-thio-D-glycerate | cytosol | 3.1.3.14 | 1582__SBML_DOTWSBML_DOT__peg_._1421 | -
rxn10306_c: isohexadecanoyl-lipoteichoic acid synthesis (n=24), linked, glucose substituted | 24 UDP-glucose + Isohexadecanoyllipoteichoic acid (n=24), linked, unsubstituted <=> 24 UDP + Isohexadecanoyllipoteichoic acid (n=24), linked, glucose substituted | cytosol | 2.4.1.52 | 1582__SBML_DOTWSBML_DOT__peg_._121 or 1582__SBML_DOTWSBML_DOT__peg_._122 | -
rxn02391_c: Lysolecithin 2,3-acylmutase | 3-Lysolecithin <=> 2-Lysolecithin | cytosol | 5.4.1.1 | 1582__SBML_DOTWSBML_DOT__peg_._1794 or 1582__SBML_DOTWSBML_DOT__peg_._3163 | -
rxn05249_c: FACOAL150(ISO) | ATP + CoA + fa3 => PPi + AMP + fa3coa | cytosol | 6.2.1.3 | 1582__SBML_DOTWSBML_DOT__peg_._471 | -
rxn01241_c: Dihydrolipoamide:NAD+ oxidoreductase | NAD + Dihydrolipoamide <=> NADH + H+ + Lipoamide | cytosol | 1.8.1.4 | 1582__SBML_DOTWSBML_DOT__peg_._864 or 1582__SBML_DOTWSBML_DOT__peg_._730 | -
rxn01243_c: 2-oxoglutarate:[dihydrolipoyllysine-residue succinyltransferase]-lipoyllysine 2-oxidoreductase (decarboxylating, acceptor-succinylating) | 2-Oxoglutarate + H+ + Lipoamide <=> CO2 + S-Succinyldihydrolipoamide | cytosol | 1.2.4.2 | 1582__SBML_DOTWSBML_DOT__peg_._2348 | -
rxn08294_c: diacylglycerol kinase (n-C12:0) | ATP + 1,2-Diacyl-sn-glycerol didodecanoyl <=> ADP + 1,2-didodecanoyl-sn-glycerol 3-phosphate | cytosol | 2.7.1.107 | 1582__SBML_DOTWSBML_DOT__peg_._933 | -
rxn08306_c: CDP-diacylglycerol synthetase (n-C12:0) | CTP + 1,2-didodecanoyl-sn-glycerol 3-phosphate <=> PPi + H+ + CDP-1,2-didodecanoylglycerol | cytosol | 2.7.7.41 | 1582__SBML_DOTWSBML_DOT__peg_._996 | -
rxn00608_c: 6-phospho-beta-D-glucosyl-(1->4)-D-glucose 6-phosphoglucohydrolase | H2O + cellobiose 6-phoshate => D-Glucose + D-glucose-6-phosphate | cytosol | 3.2.1.86 | (1582__SBML_DOTWSBML_DOT__peg_._1528 or 1582__SBML_DOTWSBML_DOT__peg_._2093 or 1582__SBML_DOTWSBML_DOT__peg_._2336 or 1582__SBML_DOTWSBML_DOT__peg_._2450 or 1582__SBML_DOTWSBML_DOT__peg_._29) or (1582__SBML_DOTWSBML_DOT__peg_._1528 or 1582__SBML_DOTWSBML_DOT__peg_._2093 or 1582__SBML_DOTWSBML_DOT__peg_._2336 or 1582__SBML_DOTWSBML_DOT__peg_._2450 or 1582__SBML_DOTWSBML_DOT__peg_._29) | -
rxn03409_c: Undecaprenyl-diphospho-N-acetylmuramoyl-(N-acetylglucosamine)- | ATP + NH3 + Undecaprenyl-diphospho-N-acetylmuramoyl--N-acetylglucosamine-L-ala-D-glu-meso-2-6-diaminopimeloyl-D-ala-D-ala => ADP + Phosphate + H+ + Undecaprenyl-diphospho-N-acetylmuramoyl-(N-acetylglucosamine)-L-alanyl-D-glutaminyl-meso-2,6-diaminopimeloyl-D-alanyl-D-alanine | cytosol | 6.3.1.2 | 1582__SBML_DOTWSBML_DOT__peg_._1069 | -
rxn03931_c: rxn03931 | H2O + DKDI => H+ + DKH | cytosol | 3.7.1.- | 1582__SBML_DOTWSBML_DOT__peg_._1255 | -
rxn03932_c: ATP:5-dehydro-2-deoxy-D-gluconate 6-phosphotransferase | ATP + DKH <=> ADP + H+ + DKHP | cytosol | - | 1582__SBML_DOTWSBML_DOT__peg_._1256 and 1582__SBML_DOTWSBML_DOT__peg_._1257 | -
rxn10052_c: adenylate kinase (Inorganic triphosphate) | AMP + Triphosphate <=> ADP + PPi | cytosol | - | 1582__SBML_DOTWSBML_DOT__peg_._442 | -
rxn04133_c: rxn04133 | H2O + 5-Hydroxyisourate => CO2 + H+ + Allantoin | cytosol | - | - | -
rxn05421_c: 8-methyl-nonanoyl-ACP:malonyl-[acyl-carrier-protein] C-acyltransferase (decarboxylating) | Malonyl-acyl-carrierprotein- + 8-methyl-nonanoyl-ACP => CO2 + ACP + 10-methyl-3-oxo-undecanoyl-ACP | cytosol | 2.3.1.0 | 1582__SBML_DOTWSBML_DOT__peg_._2489 and 1582__SBML_DOTWSBML_DOT__peg_._2494 | -
rxn09296_c: hydrogen peroxide reductase (thioredoxin) | H2O2 + trdrd => 2 H2O + trdox | cytosol | 1.11.1.- | Thioredoxin or Thioredoxin | -
rxn10255_c: isotetradecanoyl-Diacylglycerol kinase | ATP + 1,2-Diisotetradecanoyl-sn-glycerol <=> ADP + 1,2-diisotetradecanoyl-sn-glycerol 3-phosphate | cytosol | 2.7.1.107 | 1582__SBML_DOTWSBML_DOT__peg_._933 | -
rxn10222_c: isotetradecanoyl-phosphatidate cytidylyltransferase | CTP + 1,2-diisotetradecanoyl-sn-glycerol 3-phosphate <=> PPi + H+ + CDP-1,2-diisotetradecanoylglycerol | cytosol | 2.7.7.41 | 1582__SBML_DOTWSBML_DOT__peg_._996 | -
rxn06517_c: S-Alkyl-L-cysteine S-oxide alkyl-sulfenate-lyase | S-Alkyl-L-cysteine S-oxide <=> Dehydroalanine + Alkyl sulfenate | cytosol | 4.4.1.4 | 1582__SBML_DOTWSBML_DOT__peg_._124 | -
rxn09448_c: fatty-acid--CoA ligase (octadecenoate) | ATP + CoA + octadecenoate => PPi + AMP + Octadecenoyl-CoA | cytosol | - | 1582__SBML_DOTWSBML_DOT__peg_._471 | -
rxn08295_c: diacylglycerol kinase (n-C14:0) | ATP + 1,2-Diacyl-sn-glycerol ditetradecanoyl <=> ADP + 1,2-ditetradecanoyl-sn-glycerol 3-phosphate | cytosol | 2.7.1.107 | 1582__SBML_DOTWSBML_DOT__peg_._933 | -
rxn08307_c: CDP-diacylglycerol synthetase (n-C14:0) | CTP + 1,2-ditetradecanoyl-sn-glycerol 3-phosphate <=> PPi + H+ + CDP-1,2-ditetradecanoylglycerol | cytosol | 2.7.7.41 | 1582__SBML_DOTWSBML_DOT__peg_._996 | -
rxn00905_c: 2-dehydropantoate formaldehyde-lyase (3-methyl-2-oxobutanoate-forming) | 2-Dehydropantoate <=> Formaldehyde + 3-Methyl-2-oxobutanoate | cytosol | 2.1.2.11, 4.1.2.12 | 1582__SBML_DOTWSBML_DOT__peg_._2123 | -
rxn03618_c: formaldehyde:NAD+ oxidoreductase (mycothiol-formylating) | NAD + Formaldehyde + Mycothiol <=> NADH + H+ + S-Formylmycothiol | cytosol | 1.2.1.-, 1.2.1.66 | 1582__SBML_DOTWSBML_DOT__peg_._61 | -
rxn05425_c: 10-methyl-undecanoyl-ACP:malonyl-[acyl-carrier-protein] C-acyltransferase (decarboxylating) | Malonyl-acyl-carrierprotein- + 10-methyl-undecanoyl-ACP => CO2 + ACP + 12-methyl-3-oxo-tridecanoyl-ACP | cytosol | 2.3.1.0 | 1582__SBML_DOTWSBML_DOT__peg_._2489 and 1582__SBML_DOTWSBML_DOT__peg_._2494 | -
rxn08298_c: diacylglycerol kinase (n-C16:1) | ATP + 1,2-Diacyl-sn-glycerol dihexadec-9-enoyl <=> ADP + 1,2-dihexadec-9-enoyl-sn-glycerol 3-phosphate | cytosol | 2.7.1.107 | 1582__SBML_DOTWSBML_DOT__peg_._933 | -
rxn08310_c: CDP-diacylglycerol synthetase (n-C16:1) | CTP + 1,2-dihexadec-9-enoyl-sn-glycerol 3-phosphate <=> PPi + H+ + CDP-1,2-dihexadec-9-enoylglycerol | cytosol | 2.7.7.41 | 1582__SBML_DOTWSBML_DOT__peg_._996 | -
rxn10197_c: TECA4S | H2O + 30 UDP-glucose + 30 UDP-N-acetyl-D-galactosamine => 30 UDP + 30 H+ + 30 UMP + tcam | cytosol | - | - | -
rxn12225_c: 2-octaprenylphenol hydroxylase | O2 + 2 2-Octaprenylphenol => 2 2-Octaprenyl-6-hydroxyphenol | cytosol | - | - | -
rxn08815_c: Lysophospholipase L1 (2-acylglycerophosphoglycerol, n-C18:0) (periplasm) | H+ + ocdca + Glycerophosphoglycerol => H2O + 1-Acyl-sn-glycero-3-phosphoglycerol octadecanoyl | cytosol | 3.1.1.5 | - | -
rxn09163_c: Phospholipase A2 (phosphatidylglycerol, n-C18:0) (periplasm) | H+ + ocdca + 1-Acyl-sn-glycero-3-phosphoglycerol octadecanoyl => H2O + Phosphatidylglycerol dioctadecanoyl | cytosol | 3.1.1.4 | - | -
rxn10336_c: stearoyl-cardiolipin synthase | 2 Phosphatidylglycerol dioctadecanoyl => Glycerol + Stearoylcardiolipin (B. subtilis) | cytosol | - | - | -
rxn12224_c: 2-octaprenyl-6-methoxyphenol hydroxylase | O2 + 2-Octaprenyl-6-methoxyphenol => H2O + 2-Octaprenyl-6-methoxy-1,4-benzoquinone | cytosol | - | - | -
rxn10283_c: isoheptadecanoyl-UDP-glucosyltransferase (monoglucosyl) | UDP-glucose + 1,2-Diisoheptadecanoyl-sn-glycerol => UDP + Monoglucosyl-1,2 diisoheptadecanoylglycerol | cytosol | - | - | -
rxn10274_c: isoheptadecanoyl-UDP-glucosyltransferase (diglucosyl) | UDP-glucose + Monoglucosyl-1,2 diisoheptadecanoylglycerol => UDP + Diglucosyl-1,2 diisoheptadecanoylglycerol | cytosol | - | - | -
rxn10292_c: isoheptadecanoyl-lipoteichoic acid synthesis (n=24), linked, unsubstituted | 24 CDPglycerol + Diglucosyl-1,2 diisoheptadecanoylglycerol => 24 CMP + 24 H+ + Isoheptadecanoyllipoteichoic acid (n=24), linked, unsubstituted | cytosol | 2.7.8.12 | - | -
rxn10301_c: isoheptadecanoyl-lipoteichoic acid synthesis (n=24), linked, glucose substituted | 24 UDP-glucose + Isoheptadecanoyllipoteichoic acid (n=24), linked, unsubstituted <=> 24 UDP + Isoheptadecanoyllipoteichoic acid (n=24), linked, glucose substituted | cytosol | 2.4.1.52 | 1582__SBML_DOTWSBML_DOT__peg_._121 or 1582__SBML_DOTWSBML_DOT__peg_._122 | -
rxn10319_c: isoheptadecanoyl-lipoteichoic acid synthesis (n=24), unlinked, D-alanine substituted | 24 ATP + 24 D-Alanine + Isoheptadecanoyllipoteichoic acid (n=24), linked, unsubstituted => 24 PPi + 24 AMP + 48 H+ + Isoheptadecanoyllipoteichoic acid (n=24), linked, D-alanine substituted | cytosol | - | 1582__SBML_DOTWSBML_DOT__peg_._1381 | -
rxn10310_c: isoheptadecanoyl-lipoteichoic acid synthesis (n=24), linked, N-acetylglucosamine substituted | 24 UDP-N-acetylglucosamine + Isoheptadecanoyllipoteichoic acid (n=24), linked, unsubstituted => 24 UDP + Isoheptadecanoyllipoteichoic acid (n=24), linked, N-acetyl-D-glucosamine | cytosol | 2.7.8.- | - | -
rxn00137_c: Adenosine 3',5'-bisphosphate 3'-phosphohydrolase | H2O + Adenosine 3-5-bisphosphate => Phosphate + AMP | cytosol | 3.1.3.7 | - | -
rxn10284_c: anteisoheptadecanoyl-UDP-glucosyltransferase (monoglucosyl) | UDP-glucose + 1,2-Dianteisoheptadecanoyl-sn-glycerol => UDP + Monoglucosyl-1,2 dianteisoheptadecanoylglycerol | cytosol | - | - | -
rxn10275_c: anteisoheptadecanoyl-UDP-glucosyltransferase (diglucosyl) | UDP-glucose + Monoglucosyl-1,2 dianteisoheptadecanoylglycerol => UDP + Diglucosyl-1,2 dianteisoheptadecanoylglycerol | cytosol | - | - | -
rxn10293_c: anteisoheptadecanoyl-lipoteichoic acid synthesis (n=24), linked, unsubstituted | 24 CDPglycerol + Diglucosyl-1,2 dianteisoheptadecanoylglycerol => 24 CMP + 24 H+ + Anteisoheptadecanoyllipoteichoic acid (n=24), linked, unsubstituted | cytosol | 2.7.8.12 | - | -
rxn10302_c: anteisoheptadecanoyl-lipoteichoic acid synthesis (n=24), linked, glucose substituted | 24 UDP-glucose + Anteisoheptadecanoyllipoteichoic acid (n=24), linked, unsubstituted <=> 24 UDP + Anteisoheptadecanoyllipoteichoic acid (n=24), linked, glucose substituted | cytosol | 2.4.1.52 | 1582__SBML_DOTWSBML_DOT__peg_._121 or 1582__SBML_DOTWSBML_DOT__peg_._122 | -
rxn10320_c: anteisoheptadecanoyl-lipoteichoic acid synthesis (n=24), unlinked, D-alanine substituted | 24 ATP + 24 D-Alanine + Anteisoheptadecanoyllipoteichoic acid (n=24), linked, unsubstituted => 24 PPi + 24 AMP + 48 H+ + Anteisoheptadecanoyllipoteichoic acid (n=24), linked, D-alanine substituted | cytosol | - | 1582__SBML_DOTWSBML_DOT__peg_._1381 | -
rxn10311_c: anteisoheptadecanoyl-lipoteichoic acid synthesis (n=24), linked, N-acetylglucosamine substituted | 24 UDP-N-acetylglucosamine + Anteisoheptadecanoyllipoteichoic acid (n=24), linked, unsubstituted => 24 UDP + Anteisoheptadecanoyllipoteichoic acid (n=24), linked, N-acetyl-D-glucosamine | cytosol | 2.7.8.- | - | -
rxn10282_c: stearoyl-UDP-glucosyltransferase (monoglucosyl) | UDP-glucose + 1,2-Diacyl-sn-glycerol dioctadecanoyl => UDP + Monoglucosyl-1,2 distearoylglycerol | cytosol | - | - | -
rxn10273_c: stearoyl-UDP-glucosyltransferase (diglucosyl) | UDP-glucose + Monoglucosyl-1,2 distearoylglycerol => UDP + Diglucosyl-1,2 distearoylglycerol | cytosol | - | - | -
rxn10291_c: stearoyl-lipoteichoic acid synthesis (n=24), linked, unsubstituted | 24 CDPglycerol + Diglucosyl-1,2 distearoylglycerol => 24 CMP + 24 H+ + Stearoyllipoteichoic acid (n=24), linked, unsubstituted | cytosol | 2.7.8.12 | - | -
rxn10300_c: stearoyl-lipoteichoic acid synthesis (n=24), linked, glucose substituted | 24 UDP-glucose + Stearoyllipoteichoic acid (n=24), linked, unsubstituted <=> 24 UDP + Stearoyllipoteichoic acid (n=24), linked, glucose substituted | cytosol | 2.4.1.52 | 1582__SBML_DOTWSBML_DOT__peg_._121 or 1582__SBML_DOTWSBML_DOT__peg_._122 | -
rxn10318_c: stearoyl-lipoteichoic acid synthesis (n=24), unlinked, D-alanine substituted | 24 ATP + 24 D-Alanine + Stearoyllipoteichoic acid (n=24), linked, unsubstituted => 24 PPi + 24 AMP + 48 H+ + Stearoyllipoteichoic acid (n=24), linked, D-alanine substituted | cytosol | - | 1582__SBML_DOTWSBML_DOT__peg_._1381 | -
rxn10309_c: stearoyl-lipoteichoic acid synthesis (n=24), linked, N-acetylglucosamine substituted | 24 UDP-N-acetylglucosamine + Stearoyllipoteichoic acid (n=24), linked, unsubstituted => 24 UDP + Stearoyllipoteichoic acid (n=24), linked, N-acetyl-D-glucosamine | cytosol | 2.7.8.- | - | -
rxn10192_c: CDP-glycerol:poly(glycerophosphate) glycerophosphotransferase | 45 CDPglycerol + N-Acetyl-beta-D-mannosaminyl-1,4-N-acetyl-D- glucosaminyldiphosphoundecaprenol => 45 CMP + 45 H+ + Prenol-45n teichoic acid | cytosol | 2.7.8.12 | - | -
rxn10193_c: Poly(glycerol-phosphate) alpha-glucosyltransferase | 45 UDP-glucose + Prenol-45n teichoic acid <=> 45 UDP + Prenol-45n teichoic acid-glucose substituted | cytosol | 2.4.1.52 | 1582__SBML_DOTWSBML_DOT__peg_._121 or 1582__SBML_DOTWSBML_DOT__peg_._122 | -
rxn10191_c: D-alanine-poly(phosphoribitol) ligase | 45 ATP + 45 D-Alanine + Prenol-45n teichoic acid => 45 PPi + 45 AMP + 90 H+ + Prenol-45n teichoic acid-alanine substituted | cytosol | 6.1.1.13 | 1582__SBML_DOTWSBML_DOT__peg_._1381 and 1582__SBML_DOTWSBML_DOT__peg_._1383 and 1582__SBML_DOTWSBML_DOT__peg_._1384 | -
rxn00953_c: L-Serine hydro-lyase (adding homocysteine) | L-Serine + Homocysteine <=> H2O + Cystathionine | cytosol | 4.2.1.22 | 1582__SBML_DOTWSBML_DOT__peg_._4 or 1582__SBML_DOTWSBML_DOT__peg_._4 | -
rxn00950_c: Cystathionine L-homocysteine-lyase (deaminating) | H2O + Cystathionine => NH3 + Pyruvate + Homocysteine | cytosol | 4.4.1.8 | 1582__SBML_DOTWSBML_DOT__peg_._124 | -
rxn11944_c: Methyltransferase | S-Adenosyl-L-methionine + Tetrahydropteroyltri-L-glutamate => S-Adenosyl-homocysteine + H+ + 5-Methyltetrahydropteroyltri-L-glutamate | cytosol | 2.1.1.- | 1582__SBML_DOTWSBML_DOT__peg_._337 | -
rxn13661_c: S-adenosylmethione:2-demthylmenaquinone methyltransferase (menaquinone 7) | S-Adenosyl-homocysteine + H+ + Menaquinone 7 => S-Adenosyl-L-methionine + 2dmmq7 | cytosol | - | - | -
rxn05267_c: 1,4-dihydroxy-2-naphthoate octaprenyltransferase | NADH + CO2 + PPi + H+ + 2dmmq7 => NAD + 1-4-Dihydroxy-2-naphthoate + all-trans-Heptaprenyl diphosphate | cytosol | - | - | -
rxn06672_c: biotin-carboxyl-carrier-protein:carbon-dioxide ligase (ADP-forming) | ATP + H2CO3 + Holo-[carboxylase] <=> ADP + Phosphate + H+ + Carboxybiotin-carboxyl-carrier protein | cytosol | 6.3.4.14 | 1582__SBML_DOTWSBML_DOT__peg_._2495 and 1582__SBML_DOTWSBML_DOT__peg_._2497 | -
rxn06673_c: Acetyl-CoA:carbon-dioxide ligase (ADP-forming) | Acetyl-CoA + Carboxybiotin-carboxyl-carrier protein => Malonyl-CoA + Holo-[carboxylase] | cytosol | 6.4.1.2 | 1582__SBML_DOTWSBML_DOT__peg_._2498 and 1582__SBML_DOTWSBML_DOT__peg_._2499 | -
rxn08615_c: glycogen synthase (ADPGlc) | ADPglucose + glycogen(n-1) <=> ADP + Glycogen | cytosol | 2.4.1.21 | 1582__SBML_DOTWSBML_DOT__peg_._3037 | -
rxn05740_c: 1,4-alpha-glucan-branching enzyme | Phosphate + Glycogen <=> Glucose-1-phosphate + glycogen(n-1) | cytosol | - | 1582__SBML_DOTWSBML_DOT__peg_._3035 | -